Model Exported from COBRA Toolbox (EnuhBlaise/Halomonas-elongata-Genome-Scale-Model): Cell Envelope Biosynthesis
Organism: Halomonas
106 reactions and 51 genes.
The model file names no subsystems; reactions are grouped by the subsystem or pathway that their identifiers have in BiGG, VMH, KEGG or MetaCyc, so a group may be only a fragment of its pathway.

reaction | equation | compartment | EC | gene rule | PMID
3OAR40: 3-oxoacyl-[acyl-carrier-protein] reductase (n-C4:0) | H+ + NADPH + Acetoacetyl-ACP <-> NADP+ + (3R)-3-Hydroxyacyl-[acyl-carrier protein] | unknownCompartment1 | 1.1.1.100 | fig_2745_489_peg_1063 or fig_2745_489_peg_1715 or fig_2745_489_peg_197 or fig_2745_489_peg_2918 or fig_2745_489_peg_3381 | -
3HAD40: 3-hydroxyacyl-[acyl-carrier-protein] dehydratase (n-C4:0) | (3R)-3-Hydroxyacyl-[acyl-carrier protein] -> H2O + But-2-enoyl-[acyl-carrier protein] | unknownCompartment1 | 4.2.1.58 | fig_2745_489_peg_2392 or fig_2745_489_peg_3145 | -
EAR40x: Enoyl-[acyl-carrier-protein] reductase (NADH) (n-C4:0) | H+ + NADH + But-2-enoyl-[acyl-carrier protein] -> NAD+ + Butyryl-ACP (n-C4:0ACP) | unknownCompartment1 | 2.3.1.- | fig_2745_489_peg_3661 | -
3OAS60: 3-oxoacyl-[acyl-carrier-protein] synthase (n-C6:0) | H+ + Malonyl-[acyl-carrier protein] + Butyryl-ACP (n-C4:0ACP) -> CO2 + Acyl carrier protein + 3-Oxohexanoyl-[acyl-carrier protein] | unknownCompartment1 | 2.3.1.86 | fig_2745_489_peg_2393 or fig_2745_489_peg_2661 or fig_2745_489_peg_3252 or fig_2745_489_peg_3384 | -
3OAR60: 3-oxoacyl-[acyl-carrier-protein] reductase (n-C6:0) | H+ + NADPH + 3-Oxohexanoyl-[acyl-carrier protein] <-> NADP+ + (R)-3-Hydroxyhexanoyl-[acyl-carrier protein] | unknownCompartment1 | 2.3.1.86 | fig_2745_489_peg_1063 or fig_2745_489_peg_1715 or fig_2745_489_peg_197 or fig_2745_489_peg_2918 or fig_2745_489_peg_3381 | -
3HAD60: 3-hydroxyacyl-[acyl-carrier-protein] dehydratase (n-C6:0) | (R)-3-Hydroxyhexanoyl-[acyl-carrier protein] -> H2O + Trans-Hex-2-enoyl-[acyl-carrier protein] | unknownCompartment1 | 4.2.1.59 | fig_2745_489_peg_2392 or fig_2745_489_peg_3145 | -
EAR60x: Enoyl-[acyl-carrier-protein] reductase (NADH) (n-C6:0) | H+ + NADH + Trans-Hex-2-enoyl-[acyl-carrier protein] -> NAD+ + Hexanoyl-ACP (n-C6:0ACP) | unknownCompartment1 | 2.3.1.- | fig_2745_489_peg_3661 | -
3OAS80: 3-oxoacyl-[acyl-carrier-protein] synthase (n-C8:0) | H+ + Malonyl-[acyl-carrier protein] + Hexanoyl-ACP (n-C6:0ACP) -> CO2 + Acyl carrier protein + 3-Oxooctanoyl-[acyl-carrier protein] | unknownCompartment1 | 2.3.1.86 | fig_2745_489_peg_2393 or fig_2745_489_peg_2661 or fig_2745_489_peg_3252 or fig_2745_489_peg_3384 | -
3OAR80: 3-oxoacyl-[acyl-carrier-protein] reductase (n-C8:0) | H+ + NADPH + 3-Oxooctanoyl-[acyl-carrier protein] <-> NADP+ + (R)-3-Hydroxyoctanoyl-[acyl-carrier protein] | unknownCompartment1 | 2.3.1.86 | fig_2745_489_peg_1063 or fig_2745_489_peg_1715 or fig_2745_489_peg_197 or fig_2745_489_peg_2918 or fig_2745_489_peg_3381 | -
3HAD80: 3-hydroxyacyl-[acyl-carrier-protein] dehydratase (n-C8:0) | (R)-3-Hydroxyoctanoyl-[acyl-carrier protein] -> H2O + Trans-Oct-2-enoyl-[acyl-carrier protein] | unknownCompartment1 | 4.2.1.59 | fig_2745_489_peg_2392 or fig_2745_489_peg_3145 | -
EAR80x: Enoyl-[acyl-carrier-protein] reductase (NADH) (n-C8:0) | H+ + NADH + Trans-Oct-2-enoyl-[acyl-carrier protein] -> NAD+ + Octanoyl-ACP (n-C8:0ACP) | unknownCompartment1 | 2.3.1.- | fig_2745_489_peg_3661 | -
3OAS100: 3-oxoacyl-[acyl-carrier-protein] synthase (n-C10:0) | H+ + Malonyl-[acyl-carrier protein] + Octanoyl-ACP (n-C8:0ACP) -> CO2 + Acyl carrier protein + 3-Oxodecanoyl-[acyl-carrier protein] | unknownCompartment1 | 2.3.1.86 | fig_2745_489_peg_2393 or fig_2745_489_peg_2661 or fig_2745_489_peg_3252 or fig_2745_489_peg_3384 | -
3OAR100: 3-oxoacyl-[acyl-carrier-protein] reductase (n-C10:0) | H+ + NADPH + 3-Oxodecanoyl-[acyl-carrier protein] <-> NADP+ + (R)-3-Hydroxydecanoyl-[acyl-carrier protein] | unknownCompartment1 | 2.3.1.86 | fig_2745_489_peg_1063 or fig_2745_489_peg_1715 or fig_2745_489_peg_197 or fig_2745_489_peg_2918 or fig_2745_489_peg_3381 | -
3HAD100: 3-hydroxyacyl-[acyl-carrier-protein] dehydratase (n-C10:0) | (R)-3-Hydroxydecanoyl-[acyl-carrier protein] -> H2O + Trans-Dec-2-enoyl-[acyl-carrier protein] | unknownCompartment1 | 4.2.1.59 | fig_2745_489_peg_2392 or fig_2745_489_peg_3145 | -
EAR100x: Enoyl-[acyl-carrier-protein] reductase (NADH) (n-C10:0) | H+ + NADH + Trans-Dec-2-enoyl-[acyl-carrier protein] -> NAD+ + Decanoyl-ACP (n-C10:0ACP) | unknownCompartment1 | 2.3.1.- | fig_2745_489_peg_3661 | -
3OAS120: 3-oxoacyl-[acyl-carrier-protein] synthase (n-C12:0) | H+ + Malonyl-[acyl-carrier protein] + Decanoyl-ACP (n-C10:0ACP) -> CO2 + Acyl carrier protein + 3-Oxododecanoyl-[acyl-carrier protein] | unknownCompartment1 | 2.3.1.86 | fig_2745_489_peg_2393 or fig_2745_489_peg_2661 or fig_2745_489_peg_3252 or fig_2745_489_peg_3384 | -
3OAR120: 3-oxoacyl-[acyl-carrier-protein] reductase (n-C12:0) | H+ + NADPH + 3-Oxododecanoyl-[acyl-carrier protein] <-> NADP+ + (R)-3-Hydroxydodecanoyl-[acyl-carrier protein] | unknownCompartment1 | 2.3.1.86 | fig_2745_489_peg_1063 or fig_2745_489_peg_1715 or fig_2745_489_peg_197 or fig_2745_489_peg_2918 or fig_2745_489_peg_3381 | -
3HAD120: 3-hydroxyacyl-[acyl-carrier-protein] dehydratase (n-C12:0) | (R)-3-Hydroxydodecanoyl-[acyl-carrier protein] -> H2O + Trans-Dodec-2-enoyl-[acyl-carrier protein] | unknownCompartment1 | 4.2.1.59 | fig_2745_489_peg_2392 or fig_2745_489_peg_3145 | -
EAR120x: Enoyl-[acyl-carrier-protein] reductase (NADH) (n-C12:0) | H+ + NADH + Trans-Dodec-2-enoyl-[acyl-carrier protein] -> NAD+ + Dodecanoyl-ACP (n-C12:0ACP) | unknownCompartment1 | 2.3.1.- | fig_2745_489_peg_3661 | -
3OAS140: 3-oxoacyl-[acyl-carrier-protein] synthase (n-C14:0) | H+ + Malonyl-[acyl-carrier protein] + Dodecanoyl-ACP (n-C12:0ACP) -> CO2 + Acyl carrier protein + 3-Oxotetradecanoyl-[acyl-carrier protein] | unknownCompartment1 | 2.3.1.86 | fig_2745_489_peg_2393 or fig_2745_489_peg_2661 or fig_2745_489_peg_3252 or fig_2745_489_peg_3384 | -
3OAR140: 3-oxoacyl-[acyl-carrier-protein] reductase (n-C14:0) | H+ + NADPH + 3-Oxotetradecanoyl-[acyl-carrier protein] <-> NADP+ + (R)-3-Hydroxytetradecanoyl-[acyl-carrier protein] | unknownCompartment1 | 2.3.1.86 | fig_2745_489_peg_1063 or fig_2745_489_peg_1715 or fig_2745_489_peg_197 or fig_2745_489_peg_2918 or fig_2745_489_peg_3381 | -
3HAD140: 3-hydroxyacyl-[acyl-carrier-protein] dehydratase (n-C14:0) | (R)-3-Hydroxytetradecanoyl-[acyl-carrier protein] -> H2O + Trans-Tetradec-2-enoyl-[acyl-carrier protein] | unknownCompartment1 | 4.2.1.59 | fig_2745_489_peg_2392 or fig_2745_489_peg_3145 | -
EAR140x: Enoyl-[acyl-carrier-protein] reductase (NADH) (n-C14:0) | H+ + NADH + Trans-Tetradec-2-enoyl-[acyl-carrier protein] -> NAD+ + Myristoyl-ACP (n-C14:0ACP) | unknownCompartment1 | 2.3.1.- | fig_2745_489_peg_3661 | -
3OAS160: 3-oxoacyl-[acyl-carrier-protein] synthase (n-C16:0) | H+ + Malonyl-[acyl-carrier protein] + Myristoyl-ACP (n-C14:0ACP) -> CO2 + Acyl carrier protein + 3-Oxohexadecanoyl-[acyl-carrier protein] | unknownCompartment1 | 2.3.1.86 | fig_2745_489_peg_2393 or fig_2745_489_peg_2661 or fig_2745_489_peg_3252 or fig_2745_489_peg_3384 | -
3OAR160: 3-oxoacyl-[acyl-carrier-protein] reductase (n-C16:0) | H+ + NADPH + 3-Oxohexadecanoyl-[acyl-carrier protein] <-> NADP+ + R-3-hydroxypalmitoyl-[acyl-carrier protein] | unknownCompartment1 | 2.3.1.86 | fig_2745_489_peg_1063 or fig_2745_489_peg_1715 or fig_2745_489_peg_197 or fig_2745_489_peg_2918 or fig_2745_489_peg_3381 | -
3HAD160: 3-hydroxyacyl-[acyl-carrier-protein] dehydratase (n-C16:0) | R-3-hydroxypalmitoyl-[acyl-carrier protein] -> H2O + Trans-Hexadec-2-enoyl-[acyl-carrier protein] | unknownCompartment1 | 4.2.1.59 | fig_2745_489_peg_2392 or fig_2745_489_peg_3145 | -
EAR160x: Enoyl-[acyl-carrier-protein] reductase (NADH) (n-C16:0) | H+ + NADH + Trans-Hexadec-2-enoyl-[acyl-carrier protein] -> NAD+ + Palmitoyl-ACP (n-C16:0ACP) | unknownCompartment1 | 1.3.1.9 | fig_2745_489_peg_3661 | -
3OAS180: 3-oxoacyl-[acyl-carrier-protein] synthase (n-C18:0) | H+ + Malonyl-[acyl-carrier protein] + Palmitoyl-ACP (n-C16:0ACP) -> CO2 + Acyl carrier protein + 3-Oxooctadecanoyl-[acyl-carrier protein] | unknownCompartment1 | 2.3.1.41 | fig_2745_489_peg_2393 or fig_2745_489_peg_2661 or fig_2745_489_peg_3252 or fig_2745_489_peg_3384 | -
3OAR180: 3-oxoacyl-[acyl-carrier-protein] reductase (n-C18:0) | H+ + NADPH + 3-Oxooctadecanoyl-[acyl-carrier protein] <-> NADP+ + (R)-3-Hydroxyoctadecanoyl-[acyl-carrier protein] | unknownCompartment1 | 1.1.1.100 | fig_2745_489_peg_1063 or fig_2745_489_peg_1715 or fig_2745_489_peg_197 or fig_2745_489_peg_2918 or fig_2745_489_peg_3381 | -
3HAD180: 3-hydroxyacyl-[acyl-carrier-protein] dehydratase (n-C18:0) | (R)-3-Hydroxyoctadecanoyl-[acyl-carrier protein] -> H2O + Trans-octadec-2-enoyl-[acyl-carrier protein] | unknownCompartment1 | 4.2.1.61 | fig_2745_489_peg_2392 or fig_2745_489_peg_3145 | -
EAR180x: Enoyl-[acyl-carrier-protein] reductase (NADH) (n-C18:0) | H+ + NADH + Trans-octadec-2-enoyl-[acyl-carrier protein] -> NAD+ + Octadecanoyl-ACP (n-C18:0ACP) | unknownCompartment1 | 1.3.1.9 | fig_2745_489_peg_3661 | -
AACPS1: Acyl-[acyl-carrier-protein] synthetase (n-C14:0) | ATP + Tetradecanoate (n-C14:0) + Acyl carrier protein -> AMP + Diphosphate + Myristoyl-ACP (n-C14:0ACP) | unknownCompartment1 | 6.2.1.20 | fig_2745_489_peg_2927 or fig_2745_489_peg_3382 | -
FA140ACPHi: Fatty-acyl-ACP hydrolase | H2O + Myristoyl-ACP (n-C14:0ACP) -> H+ + Tetradecanoate (n-C14:0) + Acyl carrier protein | unknownCompartment1 | 3.1.2.14 | fig_2745_489_peg_2053 | -
AACPS2: Acyl-[acyl-carrier-protein] synthetase  (n-C14:1) | ATP + Tetradecenoate (n-C14:1) + Acyl carrier protein -> AMP + Diphosphate + Cis-tetradec-7-enoyl-[acyl-carrier protein] (n-C14:1) | unknownCompartment1 | 6.2.1.20 | fig_2745_489_peg_2927 or fig_2745_489_peg_3382 | -
3OAS161: 3-oxoacyl-[acyl-carrier-protein] synthase (n-C16:1) | H+ + Malonyl-[acyl-carrier protein] + Cis-tetradec-7-enoyl-[acyl-carrier protein] (n-C14:1) -> CO2 + Acyl carrier protein + 3-oxo-cis-palm-9-eoyl-[acyl-carrier protein] | unknownCompartment1 | 2.3.1.41 | fig_2745_489_peg_2393 or fig_2745_489_peg_2661 or fig_2745_489_peg_3252 | -
3OAR161: 3-oxoacyl-[acyl-carrier-protein] reductase (n-C16:1) | H+ + NADPH + 3-oxo-cis-palm-9-eoyl-[acyl-carrier protein] -> NADP+ + (R)-3-hydroxy-cis-palm-9-eoyl-[acyl-carrier protein] | unknownCompartment1 | 1.1.1.100 | fig_2745_489_peg_1063 or fig_2745_489_peg_1715 or fig_2745_489_peg_197 or fig_2745_489_peg_2918 or fig_2745_489_peg_3381 | -
3HAD161: 3-hydroxyacyl-[acyl-carrier-protein] dehydratase (n-C16:1) | (R)-3-hydroxy-cis-palm-9-eoyl-[acyl-carrier protein] -> H2O + Trans-3-cis-9-palmitoleoyl-[acyl-carrier protein] | unknownCompartment1 | 4.2.1.61 | fig_2745_489_peg_2392 or fig_2745_489_peg_3145 | -
EAR161x: Enoyl-[acyl-carrier-protein] reductase (NADH) (n-C16:1) | H+ + NADH + Trans-3-cis-9-palmitoleoyl-[acyl-carrier protein] -> NAD+ + Cis-hexadec-9-enoyl-[acyl-carrier protein] (n-C16:1) | unknownCompartment1 | 1.3.1.9 | fig_2745_489_peg_3661 | -
3OAS181: 3-oxoacyl-[acyl-carrier-protein] synthase (n-C18:1) | H+ + Malonyl-[acyl-carrier protein] + Cis-hexadec-9-enoyl-[acyl-carrier protein] (n-C16:1) -> CO2 + Acyl carrier protein + 3-oxo-cis-vacc-11-enoyl-[acyl-carrier protein] | unknownCompartment1 | 2.3.1.179 | fig_2745_489_peg_2393 or fig_2745_489_peg_2661 or fig_2745_489_peg_3252 or fig_2745_489_peg_3384 | -
3OAR181: 3-oxoacyl-[acyl-carrier-protein] reductase (n-C18:1) | H+ + NADPH + 3-oxo-cis-vacc-11-enoyl-[acyl-carrier protein] -> NADP+ + (R)-3-hydroxy-cis-vacc-11-enoyl-[acyl-carrier protein] | unknownCompartment1 | 1.1.1.100 | fig_2745_489_peg_1063 or fig_2745_489_peg_1715 or fig_2745_489_peg_197 or fig_2745_489_peg_2918 or fig_2745_489_peg_3381 | -
3HAD181: 3-hydroxyacyl-[acyl-carrier-protein] dehydratase (n-C18:1) | (R)-3-hydroxy-cis-vacc-11-enoyl-[acyl-carrier protein] -> H2O + Trans-3-cis-11-vacceoyl-[acyl-carrier protein] | unknownCompartment1 | 4.2.1.61 | fig_2745_489_peg_2392 or fig_2745_489_peg_3145 | -
EAR181x: Enoyl-[acyl-carrier-protein] reductase (NADH) (n-C18:1) | H+ + NADH + Trans-3-cis-11-vacceoyl-[acyl-carrier protein] -> NAD+ + Cis-octadec-11-enoyl-[acyl-carrier protein] (n-C18:1) | unknownCompartment1 | 1.3.1.9 | fig_2745_489_peg_3661 | -
AACPS3: Acyl-[acyl-carrier-protein] synthetase  (n-C16:0) | ATP + Hexadecanoate (n-C16:0) + Acyl carrier protein -> AMP + Diphosphate + Palmitoyl-ACP (n-C16:0ACP) | unknownCompartment1 | 6.2.1.20 | fig_2745_489_peg_2927 or fig_2745_489_peg_3382 | -
FA160ACPHi: Fatty-acyl-ACP hydrolase | H2O + Palmitoyl-ACP (n-C16:0ACP) -> H+ + Hexadecanoate (n-C16:0) + Acyl carrier protein | unknownCompartment1 | 3.1.2.14 | fig_2745_489_peg_2053 | -
AACPS4: Acyl-[acyl-carrier-protein] synthetase  (n-C16:1) | ATP + Hexadecenoate (n-C16:1) + Acyl carrier protein -> AMP + Diphosphate + Cis-hexadec-9-enoyl-[acyl-carrier protein] (n-C16:1) | unknownCompartment1 | - | fig_2745_489_peg_2927 or fig_2745_489_peg_3382 | -
FA161ACPHi: Fatty-acyl-ACP hydrolase | H2O + Cis-hexadec-9-enoyl-[acyl-carrier protein] (n-C16:1) -> H+ + Hexadecenoate (n-C16:1) + Acyl carrier protein | unknownCompartment1 | 3.1.2.14 | fig_2745_489_peg_2053 | -
AACPS5: Acyl-[acyl-carrier-protein] synthetase  (n-C18:1) | ATP + Octadecenoate (n-C18:1) + Acyl carrier protein -> AMP + Diphosphate + Cis-octadec-11-enoyl-[acyl-carrier protein] (n-C18:1) | unknownCompartment1 | - | fig_2745_489_peg_2927 or fig_2745_489_peg_3382 | -
AACPS6: Acyl-[acyl-carrier-protein] synthetase  (n-C18:0) | ATP + Octadecanoate (n-C18:0) + Acyl carrier protein -> AMP + Diphosphate + Octadecanoyl-ACP (n-C18:0ACP) | unknownCompartment1 | 6.2.1.20 | fig_2745_489_peg_2927 or fig_2745_489_peg_3382 | -
AACPS7: Acyl-[acyl-carrier-protein] synthetase  (n-C12:0) | ATP + Dodecanoate (n-C12:0) + Acyl carrier protein -> AMP + Diphosphate + Dodecanoyl-ACP (n-C12:0ACP) | unknownCompartment1 | 6.2.1. | fig_2745_489_peg_2927 or fig_2745_489_peg_3382 | -
FA120ACPHi: Fatty-acyl-ACP hydrolase | H2O + Dodecanoyl-ACP (n-C12:0ACP) -> H+ + Dodecanoate (n-C12:0) + Acyl carrier protein | unknownCompartment1 | 3.1.2.21 | fig_2745_489_peg_2053 | -
AACPS8: Acyl-[acyl-carrier-protein] synthetase  (n-C10:0) | ATP + Acyl carrier protein + Decanoate (n-C10:0) -> AMP + Diphosphate + Decanoyl-ACP (n-C10:0ACP) | unknownCompartment1 | 6.2.1.20 | fig_2745_489_peg_2927 or fig_2745_489_peg_3382 | -
FA100ACPHi: Fatty-acyl-ACP hydrolase | H2O + Decanoyl-ACP (n-C10:0ACP) -> H+ + Acyl carrier protein + Decanoate (n-C10:0) | unknownCompartment1 | 3.1.2.21 | fig_2745_489_peg_2053 | -
AACPS9: Acyl-[acyl-carrier-protein] synthetase  (n-C8:0) | ATP + Acyl carrier protein + Octanoate (n-C8:0) -> AMP + Diphosphate + Octanoyl-ACP (n-C8:0ACP) | unknownCompartment1 | 6.2.1. | fig_2745_489_peg_2927 or fig_2745_489_peg_3382 | -
FA80ACPHi: Fatty-acyl-ACP hydrolase | H2O + Octanoyl-ACP (n-C8:0ACP) -> H+ + Acyl carrier protein + Octanoate (n-C8:0) | unknownCompartment1 | 3.1.2.21 | fig_2745_489_peg_2053 | -
FA141ACPHi: Fatty-acyl-ACP hydrolase | H2O + Cis-tetradec-7-enoyl-[acyl-carrier protein] (n-C14:1) -> H+ + Tetradecenoate (n-C14:1) + Acyl carrier protein | unknownCompartment1 | 3.1.2.14 | fig_2745_489_peg_2053 | -
T2DECAI: Trans-2-decenoyl-ACP isomerase | Trans-Dec-2-enoyl-[acyl-carrier protein] <-> Cis-dec-3-enoyl-[acyl-carrier protein] (n-C10:1) | unknownCompartment1 | - | fig_2745_489_peg_2392 | -
3OAS121: 3-oxoacyl-[acyl-carrier-protein] synthase (n-C12:1) | H+ + Malonyl-[acyl-carrier protein] + Cis-dec-3-enoyl-[acyl-carrier protein] (n-C10:1) -> CO2 + Acyl carrier protein + 3-oxo-cis-dodec-5-enoyl-[acyl-carrier protein] | unknownCompartment1 | 2.3.1.41 | fig_2745_489_peg_2393 or fig_2745_489_peg_2661 or fig_2745_489_peg_3252 | -
3OAR121: 3-oxoacyl-[acyl-carrier-protein] reductase (n-C12:1) | H+ + NADPH + 3-oxo-cis-dodec-5-enoyl-[acyl-carrier protein] -> NADP+ + (R)-3-hydroxy-cis-dodec-5-enoyl-[acyl-carrier protein] | unknownCompartment1 | 1.1.1.100 | fig_2745_489_peg_1063 or fig_2745_489_peg_1715 or fig_2745_489_peg_197 or fig_2745_489_peg_2918 or fig_2745_489_peg_3381 | -
3HAD121: 3-hydroxyacyl-[acyl-carrier-protein] dehydratase (n-C12:1) | (R)-3-hydroxy-cis-dodec-5-enoyl-[acyl-carrier protein] -> H2O + Trans-3-cis-5-dodecenoyl-[acyl-carrier protein] | unknownCompartment1 | 4.2.1.61 | fig_2745_489_peg_2392 or fig_2745_489_peg_3145 | -
EAR121x: Enoyl-[acyl-carrier-protein] reductase (NADH) (n-C12:1) | H+ + NADH + Trans-3-cis-5-dodecenoyl-[acyl-carrier protein] -> NAD+ + Cis-dodec-5-enoyl-[acyl-carrier protein] (n-C12:1) | unknownCompartment1 | 1.3.1.9 | fig_2745_489_peg_3661 | -
3OAS141: 3-oxoacyl-[acyl-carrier-protein] synthase (n-C14:1) | H+ + Malonyl-[acyl-carrier protein] + Cis-dodec-5-enoyl-[acyl-carrier protein] (n-C12:1) -> CO2 + Acyl carrier protein + 3-oxo-cis-myristol-7-eoyl-[acyl-carrier protein] | unknownCompartment1 | 2.3.1.41 | fig_2745_489_peg_2393 or fig_2745_489_peg_2661 or fig_2745_489_peg_3252 | -
3OAR141: 3-oxoacyl-[acyl-carrier-protein] reductase (n-C14:1) | H+ + NADPH + 3-oxo-cis-myristol-7-eoyl-[acyl-carrier protein] -> NADP+ + (R)-3-hydroxy-cis-myristol-7-eoyl-[acyl-carrier protein] | unknownCompartment1 | 1.1.1.100 | fig_2745_489_peg_1063 or fig_2745_489_peg_1715 or fig_2745_489_peg_197 or fig_2745_489_peg_2918 or fig_2745_489_peg_3381 | -
3HAD141: 3-hydroxyacyl-[acyl-carrier-protein] dehydratase (n-C14:1) | (R)-3-hydroxy-cis-myristol-7-eoyl-[acyl-carrier protein] -> H2O + Trans-3-cis-7-myristoleoyl-[acyl-carrier protein] | unknownCompartment1 | 4.2.1.61 | fig_2745_489_peg_2392 or fig_2745_489_peg_3145 | -
EAR141x: Enoyl-[acyl-carrier-protein] reductase (NADH) (n-C14:1) | H+ + NADH + Trans-3-cis-7-myristoleoyl-[acyl-carrier protein] -> NAD+ + Cis-tetradec-7-enoyl-[acyl-carrier protein] (n-C14:1) | unknownCompartment1 | 1.3.1.9 | fig_2745_489_peg_3661 | -
ALAALAr: D-alanine-D-alanine ligase (reversible) | ATP + 2 D-Alanine <-> ADP + Phosphate + H+ + D-Alanyl-D-alanine | unknownCompartment1 | 6.3.2.4 | fig_2745_489_peg_1403 | -
UGMDDS: UDP-N-acetylmuramoyl-L-alanyl-D-glutamyl-meso-2,6-diaminopimeloyl-D-alanyl-D-alanine synthetase | ATP + D-Alanyl-D-alanine + UDP-N-acetylmuramoyl-L-alanyl-D-gamma-glutamyl-meso-2,6-diaminopimelate -> ADP + Phosphate + H+ + UDP-N-acetylmuramoyl-L-alanyl-D-glutamyl-meso-2,6-diaminopimeloyl-D-alanyl-D-alanine | unknownCompartment1 | 6.3.2.10 | fig_2745_489_peg_1409 | -
PAPPT3: Phospho-N-acetylmuramoyl-pentapeptide-transferase (meso-2,6-diaminopimelate) | Undecaprenyl phosphate + UDP-N-acetylmuramoyl-L-alanyl-D-glutamyl-meso-2,6-diaminopimeloyl-D-alanyl-D-alanine -> UMP + Undecaprenyl-diphospho-N-acetylmuramoyl-L-alanyl-D-glutamyl-meso-2,6-diaminopimeloyl-D-alanyl-D-alanine | unknownCompartment1 | 2.7.8.13 | fig_2745_489_peg_1408 | -
UAGPT3: UDP-N-acetylglucosamine-N-acetylmuramyl-(pentapeptide)pyrophosphoryl-undecaprenol N-acetylglucosamine transferase | UDP-N-acetyl-D-glucosamine + Undecaprenyl-diphospho-N-acetylmuramoyl-L-alanyl-D-glutamyl-meso-2,6-diaminopimeloyl-D-alanyl-D-alanine -> H+ + UDP + Undecaprenyl-diphospho-N-acetylmuramoyl-(N-acetylglucosamine)-L-ala-D-glu-meso-2,6-diaminopimeloyl-D-ala-D-ala | unknownCompartment1 | 2.4.1.227 | fig_2745_489_peg_1405 | -
FACOAE100: Fatty-acid-CoA thioesterase (decanoate) | H2O + Decanoyl-CoA (n-C10:0CoA) -> H+ + CoA + Decanoate (n-C10:0) | unknownCompartment1 | 3.1.2.2 | fig_2745_489_peg_3666 | -
FACOAE80: Fatty-acid-CoA thioesterase (octanoate) | H2O + Octanoyl-CoA (n-C8:0CoA) -> H+ + CoA + Octanoate (n-C8:0) | unknownCompartment1 | - | fig_2745_489_peg_3666 | -
FACOAL120t2pp: Fatty-acid-CoA ligase (dodecanoate transport via vectoral Co-A coupling) | ATP [unknownCompartment1] + CoA [unknownCompartment1] + H+ [unknownCompartment3] + Dodecanoate (n-C12:0) [unknownCompartment3] -> H+ [unknownCompartment1] + AMP [unknownCompartment1] + Diphosphate [unknownCompartment1] + Dodecanoyl-CoA (n-C12:0CoA) [unknownCompartment1] | several | - | fig_2745_489_peg_2213 or fig_2745_489_peg_3233 or fig_2745_489_peg_3254 | -
FACOAE120: Fatty-acid-CoA thioesterase (dodecanoate) | H2O + Dodecanoyl-CoA (n-C12:0CoA) -> H+ + CoA + Dodecanoate (n-C12:0) | unknownCompartment1 | 3.1.2.2 | fig_2745_489_peg_3666 | -
FACOAL140t2pp: Fatty-acid-CoA ligase (tetradecanoate transport via vectoral Co-A coupling) | ATP [unknownCompartment1] + CoA [unknownCompartment1] + H+ [unknownCompartment3] + Tetradecanoate (n-C14:0) [unknownCompartment3] -> H+ [unknownCompartment1] + AMP [unknownCompartment1] + Diphosphate [unknownCompartment1] + Tetradecanoyl-CoA (n-C14:0CoA) [unknownCompartment1] | several | - | fig_2745_489_peg_2213 or fig_2745_489_peg_3233 or fig_2745_489_peg_3254 | -
FACOAE140: Fatty-acid-CoA thioesterase (tetradecanoate) | H2O + Tetradecanoyl-CoA (n-C14:0CoA) -> H+ + CoA + Tetradecanoate (n-C14:0) | unknownCompartment1 | 3.1.2.2 | fig_2745_489_peg_1109 or fig_2745_489_peg_3666 | -
FACOAL141t2pp: Fatty-acid-CoA ligase (tetradecenoate transport via vectoral Co-A coupling) | ATP [unknownCompartment1] + CoA [unknownCompartment1] + H+ [unknownCompartment3] + Tetradecenoate (n-C14:1) [unknownCompartment3] -> H+ [unknownCompartment1] + AMP [unknownCompartment1] + Diphosphate [unknownCompartment1] + Tetradecenoyl-CoA (n-C14:1CoA) [unknownCompartment1] | several | - | fig_2745_489_peg_2213 | -
FACOAE141: Fatty-acid-CoA thioesterase (tetradecenoate) | H2O + Tetradecenoyl-CoA (n-C14:1CoA) -> H+ + CoA + Tetradecenoate (n-C14:1) | unknownCompartment1 | - | fig_2745_489_peg_3666 | -
FACOAL160t2pp: Fatty-acid-CoA ligase (hexadecanoate transport via vectoral Co-A coupling) | ATP [unknownCompartment1] + CoA [unknownCompartment1] + H+ [unknownCompartment3] + Hexadecanoate (n-C16:0) [unknownCompartment3] -> H+ [unknownCompartment1] + AMP [unknownCompartment1] + Diphosphate [unknownCompartment1] + Palmitoyl-CoA (n-C16:0CoA) [unknownCompartment1] | several | - | fig_2745_489_peg_2213 or fig_2745_489_peg_3233 or fig_2745_489_peg_3254 | -
FACOAE160: Fatty-acid-CoA thioesterase (hexadecanoate) | H2O + Palmitoyl-CoA (n-C16:0CoA) -> H+ + CoA + Hexadecanoate (n-C16:0) | unknownCompartment1 | 3.1.2.22 | fig_2745_489_peg_1109 or fig_2745_489_peg_3666 | -
FACOAL161t2pp: Fatty-acid-CoA ligase (hexadecenoate transport via vectoral Co-A coupling) | ATP [unknownCompartment1] + CoA [unknownCompartment1] + H+ [unknownCompartment3] + Hexadecenoate (n-C16:1) [unknownCompartment3] -> H+ [unknownCompartment1] + AMP [unknownCompartment1] + Diphosphate [unknownCompartment1] + Hexadecenoyl-CoA (n-C16:1CoA) [unknownCompartment1] | several | - | fig_2745_489_peg_2213 | -
FACOAE161: Fatty-acid-CoA thioesterase (hexadecenoate) | H2O + Hexadecenoyl-CoA (n-C16:1CoA) -> H+ + CoA + Hexadecenoate (n-C16:1) | unknownCompartment1 | - | fig_2745_489_peg_1109 or fig_2745_489_peg_3666 | -
FACOAL180t2pp: Fatty-acid-CoA ligase (octadecanoate transport via vectoral Co-A coupling) | ATP [unknownCompartment1] + CoA [unknownCompartment1] + H+ [unknownCompartment3] + Octadecanoate (n-C18:0) [unknownCompartment3] -> H+ [unknownCompartment1] + AMP [unknownCompartment1] + Diphosphate [unknownCompartment1] + Stearoyl-CoA (n-C18:0CoA) [unknownCompartment1] | several | - | fig_2745_489_peg_2213 | -
FACOAE180: Fatty-acid-CoA thioesterase (octadecanoate) | H2O + Stearoyl-CoA (n-C18:0CoA) -> H+ + CoA + Octadecanoate (n-C18:0) | unknownCompartment1 | 3.1.2.2 | fig_2745_489_peg_3666 | -
FACOAL181t2pp: Fatty-acid-CoA ligase (octadecenoate transport via vectoral Co-A coupling) | ATP [unknownCompartment1] + CoA [unknownCompartment1] + H+ [unknownCompartment3] + Octadecenoate (n-C18:1) [unknownCompartment3] -> H+ [unknownCompartment1] + AMP [unknownCompartment1] + Diphosphate [unknownCompartment1] + Octadecenoyl-CoA (n-C18:1CoA) [unknownCompartment1] | several | - | fig_2745_489_peg_2213 | -
FACOAE181: Fatty-acid-CoA thioesterase (octadecenoate) | H2O + Octadecenoyl-CoA (n-C18:1CoA) -> H+ + CoA + Octadecenoate (n-C18:1) | unknownCompartment1 | - | fig_2745_489_peg_3666 | -
FACOAL60t2pp: Fatty-acid-CoA ligase (hexanoate transport via vectoral Co-A coupling) | ATP [unknownCompartment1] + CoA [unknownCompartment1] + H+ [unknownCompartment3] + Hexanoate (n-C6:0) [unknownCompartment3] -> H+ [unknownCompartment1] + AMP [unknownCompartment1] + Diphosphate [unknownCompartment1] + Hexanoyl-CoA (n-C6:0CoA) [unknownCompartment1] | several | - | fig_2745_489_peg_2213 or fig_2745_489_peg_3233 or fig_2745_489_peg_3254 | -
FACOAE60: Fatty-acid-CoA thioesterase (hexanoate) | H2O + Hexanoyl-CoA (n-C6:0CoA) -> H+ + CoA + Hexanoate (n-C6:0) | unknownCompartment1 | - | fig_2745_489_peg_3666 | -
G1PACT: Glucosamine-1-phosphate N-acetyltransferase | Acetyl-CoA + D-Glucosamine 1-phosphate -> H+ + CoA + N-Acetyl-D-glucosamine 1-phosphate | unknownCompartment1 | 2.3.1.157 | fig_2745_489_peg_2452 or fig_2745_489_peg_3219 | -
UAGDP: UDP-N-acetylglucosamine diphosphorylase | H+ + N-Acetyl-D-glucosamine 1-phosphate + UTP -> Diphosphate + UDP-N-acetyl-D-glucosamine | unknownCompartment1 | 2.7.7.23 | fig_2745_489_peg_2452 or fig_2745_489_peg_3219 | -
UAGCVT: UDP-N-acetylglucosamine 1-carboxyvinyltransferase | Phosphoenolpyruvate + UDP-N-acetyl-D-glucosamine -> Phosphate + UDP-N-acetyl-3-O-(1-carboxyvinyl)-D-glucosamine | unknownCompartment1 | 2.5.1.7 | fig_2745_489_peg_1432 | -
UAPGR: UDP-N-acetylenolpyruvoylglucosamine reductase | H+ + NADPH + UDP-N-acetyl-3-O-(1-carboxyvinyl)-D-glucosamine -> NADP+ + UDP-N-acetylmuramate | unknownCompartment1 | 1.3.1.98 | fig_2745_489_peg_3365 | -
UAMAS: UDP-N-acetylmuramoyl-L-alanine synthetase | ATP + L-Alanine + UDP-N-acetylmuramate -> ADP + Phosphate + H+ + UDP-N-acetylmuramoyl-L-alanine | unknownCompartment1 | 6.3.2.8 | fig_2745_489_peg_1404 | -
UAMAGS: UDP-N-acetylmuramoyl-L-alanyl-D-glutamate synthetase | ATP + D-Glutamate + UDP-N-acetylmuramoyl-L-alanine -> ADP + Phosphate + H+ + UDP-N-acetylmuramoyl-L-alanyl-D-glutamate | unknownCompartment1 | 6.3.2.9 | fig_2745_489_peg_1407 | -
UAAGDS: UDP-N-acetylmuramoyl-L-alanyl-D-glutamyl-meso-2,6-diaminopimelate synthetase | ATP + Meso-2,6-Diaminoheptanedioate + UDP-N-acetylmuramoyl-L-alanyl-D-glutamate -> ADP + Phosphate + H+ + UDP-N-acetylmuramoyl-L-alanyl-D-gamma-glutamyl-meso-2,6-diaminopimelate | unknownCompartment1 | 6.3.2.13 | fig_2745_489_peg_1410 or fig_2745_489_peg_3988 | -
G1PTT: Glucose-1-phosphate thymidylyltransferase | H+ + D-Glucose 1-phosphate + DTTP -> Diphosphate + DTDPglucose | unknownCompartment1 | 2.7.7.24 | fig_2745_489_peg_1625 or fig_2745_489_peg_729 | -
TDPGDH: DTDPglucose 4,6-dehydratase | DTDPglucose -> H2O + DTDP-4-dehydro-6-deoxy-D-glucose | unknownCompartment1 | 4.2.1.46 | fig_2745_489_peg_1627 or fig_2745_489_peg_2289 or fig_2745_489_peg_730 | -
TDPDRE: DTDP-4-dehydrorhamnose 3,5-epimerase | DTDP-4-dehydro-6-deoxy-D-glucose -> DTDP-4-dehydro-6-deoxy-L-mannose | unknownCompartment1 | 5.1.3.13 | fig_2745_489_peg_1624 | -
TDPDRR: DTDP-4-dehydrorhamnose reductase | H+ + NADPH + DTDP-4-dehydro-6-deoxy-L-mannose -> NADP+ + DTDP-L-rhamnose | unknownCompartment1 | 1.1.1.133 | fig_2745_489_peg_1626 | -
GALUi: UTP-glucose-1-phosphate uridylyltransferase (irreversible) | H+ + D-Glucose 1-phosphate + UTP -> UDPglucose + Diphosphate | unknownCompartment1 | 2.7.7.9 | fig_2745_489_peg_2000 | -
UDPGD: UDPglucose 6-dehydrogenase | H2O + UDPglucose + 2 NAD+ -> 3 H+ + 2 NADH + UDP-D-glucuronate | unknownCompartment1 | 1.1.1.22 | fig_2745_489_peg_2001 or fig_2745_489_peg_3030 | -
GF6PTA: Glutamine-fructose-6-phosphate transaminase | L-Glutamine + D-Fructose 6-phosphate -> L-Glutamate + D-Glucosamine 6-phosphate | unknownCompartment1 | 2.6.1.16 | fig_2745_489_peg_1320 or fig_2745_489_peg_2451 | -
PGAMT: Phosphoglucosamine mutase | D-Glucosamine 1-phosphate <-> D-Glucosamine 6-phosphate | unknownCompartment1 | 5.4.2.10 | fig_2745_489_peg_974 | -
GLUR: Glutamate racemase | D-Glutamate <-> L-Glutamate | unknownCompartment1 | 5.1.1.3 | fig_2745_489_peg_1385 | -
MI1PP: Myo-inositol 1-phosphatase | H2O + 1D-myo-Inositol 1-phosphate -> Phosphate + Myo-Inositol | unknownCompartment1 | 3.1.3.25 | fig_2745_489_peg_281 or fig_2745_489_peg_3813 | -
UDCPDP: Undecaprenyl-diphosphatase | H2O + Undecaprenyl diphosphate -> Phosphate + H+ + Undecaprenyl phosphate | unknownCompartment1 | - | fig_2745_489_peg_1968 or fig_2745_489_peg_2454 | -
GDPMNP: GDP-mannose phyrophosphatase | H2O + GDP-D-mannose -> 2 H+ + GMP + D-Mannose 1-phosphate | unknownCompartment1 | 3.6.1.21 | - | -
MAN1PT2: Mannose-1-phosphate guanylyltransferase (GDP) | H+ + GDP + D-Mannose 1-phosphate -> Phosphate + GDP-D-mannose | unknownCompartment1 | 2.7.7.22 | fig_2745_489_peg_1737 or fig_2745_489_peg_3219 | -

Genes: fig_2745_489_peg_2392, fig_2745_489_peg_3145, fig_2745_489_peg_1063, fig_2745_489_peg_1715, fig_2745_489_peg_197, fig_2745_489_peg_2918, fig_2745_489_peg_3381, fig_2745_489_peg_2393, fig_2745_489_peg_2661, fig_2745_489_peg_3252, fig_2745_489_peg_3384, fig_2745_489_peg_2927, fig_2745_489_peg_3382, fig_2745_489_peg_1403, fig_2745_489_peg_3661, fig_2745_489_peg_2053, fig_2745_489_peg_3666, fig_2745_489_peg_1109, fig_2745_489_peg_2213, fig_2745_489_peg_3233, fig_2745_489_peg_3254, fig_2745_489_peg_2452, fig_2745_489_peg_3219, fig_2745_489_peg_1625, fig_2745_489_peg_729, fig_2745_489_peg_2000, fig_2745_489_peg_1320, fig_2745_489_peg_2451, fig_2745_489_peg_1385, fig_2745_489_peg_1737, fig_2745_489_peg_281, fig_2745_489_peg_3813, fig_2745_489_peg_1408, fig_2745_489_peg_974, fig_2745_489_peg_1624, fig_2745_489_peg_1626, fig_2745_489_peg_1627, fig_2745_489_peg_2289, fig_2745_489_peg_730, fig_2745_489_peg_1410, fig_2745_489_peg_3988, fig_2745_489_peg_1432, fig_2745_489_peg_1405, fig_2745_489_peg_1407, fig_2745_489_peg_1404, fig_2745_489_peg_3365, fig_2745_489_peg_1968, fig_2745_489_peg_2454, fig_2745_489_peg_2001, fig_2745_489_peg_3030, fig_2745_489_peg_1409